One subsystem of ecModel_batch (SysBioChalmers/EnzymeConstrained_humanModels), a genome-scale metabolic model of Homo sapiens: 332 reactions and 2 genes (part 2 of 2).

reaction | equation | compartment | EC | gene rule | PMID
(No1) | 0.0057438 prot_P50416 [extracellular] + pmet_HMR_2660 [cytosol] -> cis-vaccenoyl-CoA [cytosol] + L-carnitine [cytosol] | several | - | CPT1A | -
(reversible) (arm) | L-carnitine + oleoyl-CoA -> pmet_HMR_2663_REV | cytosol | - | CPT1A or CPT1B | -
(reversible) (No1) | 0.0057438 prot_P50416 [extracellular] + pmet_HMR_2663_REV [cytosol] -> CoA [cytosol] + L-oleoylcarnitine [cytosol] | several | - | CPT1A | -
(arm) | CoA + L-oleoylcarnitine -> pmet_HMR_2663 | cytosol | - | CPT1A or CPT1B | -
(No1) | 0.0057438 prot_P50416 [extracellular] + pmet_HMR_2663 [cytosol] -> L-carnitine [cytosol] + oleoyl-CoA [cytosol] | several | - | CPT1A | -
(reversible) (arm) | L-carnitine + nonadecanoyl-CoA -> pmet_HMR_2675_REV | cytosol | - | CPT1A or CPT1B | -
(reversible) (No1) | 0.0057438 prot_P50416 [extracellular] + pmet_HMR_2675_REV [cytosol] -> CoA [cytosol] + nonadecanoylcarnitine [cytosol] | several | - | CPT1A | -
(arm) | CoA + nonadecanoylcarnitine -> pmet_HMR_2675 | cytosol | - | CPT1A or CPT1B | -
(No1) | 0.0057438 prot_P50416 [extracellular] + pmet_HMR_2675 [cytosol] -> L-carnitine [cytosol] + nonadecanoyl-CoA [cytosol] | several | - | CPT1A | -
(reversible) (arm) | eicosanoyl-CoA + L-carnitine -> pmet_HMR_2678_REV | cytosol | - | CPT1A or CPT1B | -
(reversible) (No1) | 0.0057438 prot_P50416 [extracellular] + pmet_HMR_2678_REV [cytosol] -> CoA [cytosol] + eicosanoylcarnitine [cytosol] | several | - | CPT1A | -
(arm) | CoA + eicosanoylcarnitine -> pmet_HMR_2678 | cytosol | - | CPT1A or CPT1B | -
(No1) | 0.0057438 prot_P50416 [extracellular] + pmet_HMR_2678 [cytosol] -> eicosanoyl-CoA [cytosol] + L-carnitine [cytosol] | several | - | CPT1A | -
(reversible) (arm) | heneicosanoyl-CoA + L-carnitine -> pmet_HMR_2699_REV | cytosol | - | CPT1A or CPT1B | -
(reversible) (No1) | 0.0057438 prot_P50416 [extracellular] + pmet_HMR_2699_REV [cytosol] -> CoA [cytosol] + heneicosanoylcarnitine [cytosol] | several | - | CPT1A | -
(arm) | CoA + heneicosanoylcarnitine -> pmet_HMR_2699 | cytosol | - | CPT1A or CPT1B | -
(No1) | 0.0057438 prot_P50416 [extracellular] + pmet_HMR_2699 [cytosol] -> heneicosanoyl-CoA [cytosol] + L-carnitine [cytosol] | several | - | CPT1A | -
(reversible) (arm) | docosanoyl-CoA + L-carnitine -> pmet_HMR_2702_REV | cytosol | - | CPT1A or CPT1B | -
(reversible) (No1) | 0.0057438 prot_P50416 [extracellular] + pmet_HMR_2702_REV [cytosol] -> CoA [cytosol] + docosanoylcarnitine [cytosol] | several | - | CPT1A | -
(arm) | CoA + docosanoylcarnitine -> pmet_HMR_2702 | cytosol | - | CPT1A or CPT1B | -
(No1) | 0.0057438 prot_P50416 [extracellular] + pmet_HMR_2702 [cytosol] -> docosanoyl-CoA [cytosol] + L-carnitine [cytosol] | several | - | CPT1A | -
(reversible) (arm) | L-carnitine + linolenoyl-CoA -> pmet_HMR_2711_REV | cytosol | - | CPT1A or CPT1B | -
(reversible) (No1) | 0.0057438 prot_P50416 [extracellular] + pmet_HMR_2711_REV [cytosol] -> CoA [cytosol] + octadecatrienoylcarnitine [cytosol] | several | - | CPT1A | -
(arm) | CoA + octadecatrienoylcarnitine -> pmet_HMR_2711 | cytosol | - | CPT1A or CPT1B | -
(No1) | 0.0057438 prot_P50416 [extracellular] + pmet_HMR_2711 [cytosol] -> L-carnitine [cytosol] + linolenoyl-CoA [cytosol] | several | - | CPT1A | -
(reversible) (arm) | L-carnitine + linoleoyl-CoA -> pmet_HMR_2742_REV | cytosol | - | CPT1A or CPT1B | -
(reversible) (No1) | 0.0057438 prot_P50416 [extracellular] + pmet_HMR_2742_REV [cytosol] -> CoA [cytosol] + linoleic-carnitine [cytosol] | several | - | CPT1A | -
(arm) | CoA + linoleic-carnitine -> pmet_HMR_2742 | cytosol | - | CPT1A or CPT1B | -
(No1) | 0.0057438 prot_P50416 [extracellular] + pmet_HMR_2742 [cytosol] -> L-carnitine [cytosol] + linoleoyl-CoA [cytosol] | several | - | CPT1A | -
(reversible) (arm) | gamma-linolenoyl-CoA + L-carnitine -> pmet_HMR_2746_REV | cytosol | - | CPT1A or CPT1B | -
(reversible) (No1) | 0.0057438 prot_P50416 [extracellular] + pmet_HMR_2746_REV [cytosol] -> CoA [cytosol] + gamma-linolenoylcarnitine [cytosol] | several | - | CPT1A | -
(arm) | CoA + gamma-linolenoylcarnitine -> pmet_HMR_2746 | cytosol | - | CPT1A or CPT1B | -
(No1) | 0.0057438 prot_P50416 [extracellular] + pmet_HMR_2746 [cytosol] -> gamma-linolenoyl-CoA [cytosol] + L-carnitine [cytosol] | several | - | CPT1A | -
(reversible) (arm) | dihomo-gamma-linolenoyl-CoA + L-carnitine -> pmet_HMR_2752_REV | cytosol | - | CPT1A or CPT1B | -
(reversible) (No1) | 0.0057438 prot_P50416 [extracellular] + pmet_HMR_2752_REV [cytosol] -> CoA [cytosol] + eicosatrienoylcarnitine [cytosol] | several | - | CPT1A | -
(arm) | CoA + eicosatrienoylcarnitine -> pmet_HMR_2752 | cytosol | - | CPT1A or CPT1B | -
(No1) | 0.0057438 prot_P50416 [extracellular] + pmet_HMR_2752 [cytosol] -> dihomo-gamma-linolenoyl-CoA [cytosol] + L-carnitine [cytosol] | several | - | CPT1A | -
(reversible) (arm) | arachidonyl-CoA + L-carnitine -> pmet_HMR_2755_REV | cytosol | - | CPT1A or CPT1B | -
(reversible) (No1) | 0.0057438 prot_P50416 [extracellular] + pmet_HMR_2755_REV [cytosol] -> arachidonyl-carnitine [cytosol] + CoA [cytosol] | several | - | CPT1A | -
(arm) | arachidonyl-carnitine + CoA -> pmet_HMR_2755 | cytosol | - | CPT1A or CPT1B | -
(No1) | 0.0057438 prot_P50416 [extracellular] + pmet_HMR_2755 [cytosol] -> arachidonyl-CoA [cytosol] + L-carnitine [cytosol] | several | - | CPT1A | -
(reversible) (arm) | L-carnitine + octanoyl-CoA -> pmet_HMR_3032_REV | cytosol | - | CPT1A or CPT1B | -
(reversible) (No1) | 0.0057438 prot_P50416 [extracellular] + pmet_HMR_3032_REV [cytosol] -> CoA [cytosol] + L-octanoylcarnitine [cytosol] | several | - | CPT1A | -
(arm) | CoA + L-octanoylcarnitine -> pmet_HMR_3032 | cytosol | - | CPT1A or CPT1B | -
(No1) | 0.0057438 prot_P50416 [extracellular] + pmet_HMR_3032 [cytosol] -> L-carnitine [cytosol] + octanoyl-CoA [cytosol] | several | - | CPT1A | -
(No2) | 0.0057438 prot_Q92523 [extracellular] + pmet_HMR_3032 [cytosol] -> L-carnitine [cytosol] + octanoyl-CoA [cytosol] | several | - | CPT1B | -
(reversible) (No2) | 0.0057438 prot_Q92523 [extracellular] + pmet_HMR_3032_REV [cytosol] -> CoA [cytosol] + L-octanoylcarnitine [cytosol] | several | - | CPT1B | -
(No2) | 0.0057438 prot_Q92523 [extracellular] + pmet_HMR_2755 [cytosol] -> arachidonyl-CoA [cytosol] + L-carnitine [cytosol] | several | - | CPT1B | -
(reversible) (No2) | 0.0057438 prot_Q92523 [extracellular] + pmet_HMR_2755_REV [cytosol] -> arachidonyl-carnitine [cytosol] + CoA [cytosol] | several | - | CPT1B | -
(No2) | 0.0057438 prot_Q92523 [extracellular] + pmet_HMR_2752 [cytosol] -> dihomo-gamma-linolenoyl-CoA [cytosol] + L-carnitine [cytosol] | several | - | CPT1B | -
(reversible) (No2) | 0.0057438 prot_Q92523 [extracellular] + pmet_HMR_2752_REV [cytosol] -> CoA [cytosol] + eicosatrienoylcarnitine [cytosol] | several | - | CPT1B | -
(No2) | 0.0057438 prot_Q92523 [extracellular] + pmet_HMR_2746 [cytosol] -> gamma-linolenoyl-CoA [cytosol] + L-carnitine [cytosol] | several | - | CPT1B | -
(reversible) (No2) | 0.0057438 prot_Q92523 [extracellular] + pmet_HMR_2746_REV [cytosol] -> CoA [cytosol] + gamma-linolenoylcarnitine [cytosol] | several | - | CPT1B | -
(No2) | 0.0057438 prot_Q92523 [extracellular] + pmet_HMR_2742 [cytosol] -> L-carnitine [cytosol] + linoleoyl-CoA [cytosol] | several | - | CPT1B | -
(reversible) (No2) | 0.0057438 prot_Q92523 [extracellular] + pmet_HMR_2742_REV [cytosol] -> CoA [cytosol] + linoleic-carnitine [cytosol] | several | - | CPT1B | -
(No2) | 0.0057438 prot_Q92523 [extracellular] + pmet_HMR_2711 [cytosol] -> L-carnitine [cytosol] + linolenoyl-CoA [cytosol] | several | - | CPT1B | -
(reversible) (No2) | 0.0057438 prot_Q92523 [extracellular] + pmet_HMR_2711_REV [cytosol] -> CoA [cytosol] + octadecatrienoylcarnitine [cytosol] | several | - | CPT1B | -
(No2) | 0.0057438 prot_Q92523 [extracellular] + pmet_HMR_2702 [cytosol] -> docosanoyl-CoA [cytosol] + L-carnitine [cytosol] | several | - | CPT1B | -
(reversible) (No2) | 0.0057438 prot_Q92523 [extracellular] + pmet_HMR_2702_REV [cytosol] -> CoA [cytosol] + docosanoylcarnitine [cytosol] | several | - | CPT1B | -
(No2) | 0.0057438 prot_Q92523 [extracellular] + pmet_HMR_2699 [cytosol] -> heneicosanoyl-CoA [cytosol] + L-carnitine [cytosol] | several | - | CPT1B | -
(reversible) (No2) | 0.0057438 prot_Q92523 [extracellular] + pmet_HMR_2699_REV [cytosol] -> CoA [cytosol] + heneicosanoylcarnitine [cytosol] | several | - | CPT1B | -
(No2) | 0.0057438 prot_Q92523 [extracellular] + pmet_HMR_2678 [cytosol] -> eicosanoyl-CoA [cytosol] + L-carnitine [cytosol] | several | - | CPT1B | -
(reversible) (No2) | 0.0057438 prot_Q92523 [extracellular] + pmet_HMR_2678_REV [cytosol] -> CoA [cytosol] + eicosanoylcarnitine [cytosol] | several | - | CPT1B | -
(No2) | 0.0057438 prot_Q92523 [extracellular] + pmet_HMR_2675 [cytosol] -> L-carnitine [cytosol] + nonadecanoyl-CoA [cytosol] | several | - | CPT1B | -
(reversible) (No2) | 0.0057438 prot_Q92523 [extracellular] + pmet_HMR_2675_REV [cytosol] -> CoA [cytosol] + nonadecanoylcarnitine [cytosol] | several | - | CPT1B | -
(No2) | 0.0057438 prot_Q92523 [extracellular] + pmet_HMR_2663 [cytosol] -> L-carnitine [cytosol] + oleoyl-CoA [cytosol] | several | - | CPT1B | -
(reversible) (No2) | 0.0057438 prot_Q92523 [extracellular] + pmet_HMR_2663_REV [cytosol] -> CoA [cytosol] + L-oleoylcarnitine [cytosol] | several | - | CPT1B | -
(No2) | 0.0057438 prot_Q92523 [extracellular] + pmet_HMR_2660 [cytosol] -> cis-vaccenoyl-CoA [cytosol] + L-carnitine [cytosol] | several | - | CPT1B | -
(reversible) (No2) | 0.0057438 prot_Q92523 [extracellular] + pmet_HMR_2660_REV [cytosol] -> CoA [cytosol] + octadecenoylcarnitine(7) [cytosol] | several | - | CPT1B | -
(No2) | 0.0057438 prot_Q92523 [extracellular] + pmet_HMR_2654 [cytosol] -> L-carnitine [cytosol] + stearoyl-CoA [cytosol] | several | - | CPT1B | -
(reversible) (No2) | 0.0057438 prot_Q92523 [extracellular] + pmet_HMR_2654_REV [cytosol] -> CoA [cytosol] + stearoylcarnitine [cytosol] | several | - | CPT1B | -
(No2) | 0.0057438 prot_Q92523 [extracellular] + pmet_HMR_2642 [cytosol] -> heptadecanoyl-CoA [cytosol] + L-carnitine [cytosol] | several | - | CPT1B | -
(reversible) (No2) | 0.0057438 prot_Q92523 [extracellular] + pmet_HMR_2642_REV [cytosol] -> CoA [cytosol] + heptadecanoylcarnitine [cytosol] | several | - | CPT1B | -
(No2) | 0.0057438 prot_Q92523 [extracellular] + pmet_HMR_2636 [cytosol] -> L-carnitine [cytosol] + palmitoleoyl-CoA [cytosol] | several | - | CPT1B | -
(reversible) (No2) | 0.0057438 prot_Q92523 [extracellular] + pmet_HMR_2636_REV [cytosol] -> CoA [cytosol] + palmitoleoyl-carnitine [cytosol] | several | - | CPT1B | -
(No2) | 0.0057438 prot_Q92523 [extracellular] + pmet_HMR_2626 [cytosol] -> L-carnitine [cytosol] + palmitoyl-CoA [cytosol] | several | - | CPT1B | -
(reversible) (No2) | 0.0057438 prot_Q92523 [extracellular] + pmet_HMR_2626_REV [cytosol] -> CoA [cytosol] + L-palmitoylcarnitine [cytosol] | several | - | CPT1B | -
(No2) | 0.0057438 prot_Q92523 [extracellular] + pmet_HMR_2623 [cytosol] -> L-carnitine [cytosol] + pentadecanoyl-CoA [cytosol] | several | - | CPT1B | -
(reversible) (No2) | 0.0057438 prot_Q92523 [extracellular] + pmet_HMR_2623_REV [cytosol] -> CoA [cytosol] + pentadecanoylcarnitine [cytosol] | several | - | CPT1B | -
(No2) | 0.0057438 prot_Q92523 [extracellular] + pmet_HMR_2608 [cytosol] -> L-carnitine [cytosol] + myristoyl-CoA [cytosol] | several | - | CPT1B | -
(reversible) (No2) | 0.0057438 prot_Q92523 [extracellular] + pmet_HMR_2608_REV [cytosol] -> CoA [cytosol] + tetradecanoylcarnitine [cytosol] | several | - | CPT1B | -
(No2) | 0.0057438 prot_Q92523 [extracellular] + pmet_HMR_2605 [cytosol] -> L-carnitine [cytosol] + tridecanoyl-CoA [cytosol] | several | - | CPT1B | -
(reversible) (No2) | 0.0057438 prot_Q92523 [extracellular] + pmet_HMR_2605_REV [cytosol] -> CoA [cytosol] + tridecanoylcarnitine [cytosol] | several | - | CPT1B | -
(No2) | 0.0057438 prot_Q92523 [extracellular] + pmet_HMR_2602 [cytosol] -> lauroyl-CoA [cytosol] + L-carnitine [cytosol] | several | - | CPT1B | -
(reversible) (No2) | 0.0057438 prot_Q92523 [extracellular] + pmet_HMR_2602_REV [cytosol] -> CoA [cytosol] + dodecanoylcarnitine [cytosol] | several | - | CPT1B | -
(No2) | 0.0057438 prot_Q92523 [extracellular] + pmet_HMR_2599 [cytosol] -> L-carnitine [cytosol] + malonyl-CoA [cytosol] | several | - | CPT1B | -
(reversible) (No2) | 0.0057438 prot_Q92523 [extracellular] + pmet_HMR_2599_REV [cytosol] -> CoA [cytosol] + malonyl-carnitin [cytosol] | several | - | CPT1B | -
(No2) | 0.0057438 prot_Q92523 [extracellular] + pmet_HMR_2594 [cytosol] -> L-carnitine [cytosol] + propanoyl-CoA [cytosol] | several | - | CPT1B | -
(reversible) (No2) | 0.0057438 prot_Q92523 [extracellular] + pmet_HMR_2594_REV [cytosol] -> CoA [cytosol] + O-propanoylcarnitine [cytosol] | several | - | CPT1B | -
(No2) | 0.0057438 prot_Q92523 [extracellular] + pmet_HMR_2591 [cytosol] -> acetyl-CoA [cytosol] + L-carnitine [cytosol] | several | - | CPT1B | -
(reversible) (No2) | 0.0057438 prot_Q92523 [extracellular] + pmet_HMR_2591_REV [cytosol] -> CoA [cytosol] + O-acetylcarnitine [cytosol] | several | - | CPT1B | -
(reversible) (No2) | 0.0057438 prot_Q92523 [extracellular] + pmet_HMR_2877_REV [cytosol] -> 12,15,18,21-tetracosatetraenoyl-CoA [cytosol] + L-carnitine [cytosol] | several | - | CPT1B | -
(No2) | 0.0057438 prot_Q92523 [extracellular] + pmet_HMR_2877 [cytosol] -> 12,15,18,21-tetracosatetraenoylcarnitine [cytosol] + CoA [cytosol] | several | - | CPT1B | -
(reversible) (No2) | 0.0057438 prot_Q92523 [extracellular] + pmet_HMR_2774_REV [cytosol] -> 10,13,16-docosatrienoyl-CoA [cytosol] + L-carnitine [cytosol] | several | - | CPT1B | -
(No2) | 0.0057438 prot_Q92523 [extracellular] + pmet_HMR_2774 [cytosol] -> 10,13,16-docosatrienoylcarnitine [cytosol] + CoA [cytosol] | several | - | CPT1B | -
(reversible) (No2) | 0.0057438 prot_Q92523 [extracellular] + pmet_HMR_2771_REV [cytosol] -> (13Z,16Z)-docosadienoyl-CoA [cytosol] + L-carnitine [cytosol] | several | - | CPT1B | -
(No2) | 0.0057438 prot_Q92523 [extracellular] + pmet_HMR_2771 [cytosol] -> (13Z,16Z)-docosadienoylcarnitine [cytosol] + CoA [cytosol] | several | - | CPT1B | -
(reversible) (No2) | 0.0057438 prot_Q92523 [extracellular] + pmet_HMR_2768_REV [cytosol] -> (11Z,14Z)-eicosadienoyl-CoA [cytosol] + L-carnitine [cytosol] | several | - | CPT1B | -
(No2) | 0.0057438 prot_Q92523 [extracellular] + pmet_HMR_2768 [cytosol] -> CoA [cytosol] + eicosadienoylcarnitine [cytosol] | several | - | CPT1B | -
(reversible) (No2) | 0.0057438 prot_Q92523 [extracellular] + pmet_HMR_2762_REV [cytosol] -> (4Z,7Z,10Z,13Z,16Z)-docosapentaenoyl-CoA [cytosol] + L-carnitine [cytosol] | several | - | CPT1B | -
(No2) | 0.0057438 prot_Q92523 [extracellular] + pmet_HMR_2762 [cytosol] -> (4Z,7Z,10Z,13Z,16Z)-docosapentaenoylcarnitine [cytosol] + CoA [cytosol] | several | - | CPT1B | -
(reversible) (No2) | 0.0057438 prot_Q92523 [extracellular] + pmet_HMR_2759_REV [cytosol] -> (7Z,10Z,13Z,16Z)-docosatetraenoyl-CoA [cytosol] + L-carnitine [cytosol] | several | - | CPT1B | -
(No2) | 0.0057438 prot_Q92523 [extracellular] + pmet_HMR_2759 [cytosol] -> CoA [cytosol] + ocosatetraenoylcarnitine [cytosol] | several | - | CPT1B | -
(reversible) (No2) | 0.0057438 prot_Q92523 [extracellular] + pmet_HMR_2739_REV [cytosol] -> 10,13,16,19-docosatetraenoyl-CoA [cytosol] + L-carnitine [cytosol] | several | - | CPT1B | -
(No2) | 0.0057438 prot_Q92523 [extracellular] + pmet_HMR_2739 [cytosol] -> 10,13,16,19-docosatetraenoylcarnitine [cytosol] + CoA [cytosol] | several | - | CPT1B | -
(reversible) (No2) | 0.0057438 prot_Q92523 [extracellular] + pmet_HMR_2736_REV [cytosol] -> 13,16,19-docosatrienoyl-CoA [cytosol] + L-carnitine [cytosol] | several | - | CPT1B | -
(No2) | 0.0057438 prot_Q92523 [extracellular] + pmet_HMR_2736 [cytosol] -> 13,16,19-docosatrienoylcarnitine [cytosol] + CoA [cytosol] | several | - | CPT1B | -
(reversible) (No2) | 0.0057438 prot_Q92523 [extracellular] + pmet_HMR_2733_REV [cytosol] -> (11Z,14Z,17Z)-eicosatrienoyl-CoA [cytosol] + L-carnitine [cytosol] | several | - | CPT1B | -
(No2) | 0.0057438 prot_Q92523 [extracellular] + pmet_HMR_2733 [cytosol] -> (11Z,14Z,17Z)-eicosatrienoylcarnitine [cytosol] + CoA [cytosol] | several | - | CPT1B | -
(reversible) (No2) | 0.0057438 prot_Q92523 [extracellular] + pmet_HMR_2730_REV [cytosol] -> (4Z,7Z,10Z,13Z,16Z,19Z)-docosahexaenoyl-CoA [cytosol] + L-carnitine [cytosol] | several | - | CPT1B | -
(No2) | 0.0057438 prot_Q92523 [extracellular] + pmet_HMR_2730 [cytosol] -> CoA [cytosol] + docosahexaenoylcarnitine [cytosol] | several | - | CPT1B | -
(reversible) (No2) | 0.0057438 prot_Q92523 [extracellular] + pmet_HMR_2726_REV [cytosol] -> (7Z,10Z,13Z,16Z,19Z)-docosapentaenoyl-CoA [cytosol] + L-carnitine [cytosol] | several | - | CPT1B | -
(No2) | 0.0057438 prot_Q92523 [extracellular] + pmet_HMR_2726 [cytosol] -> (7Z,10Z,13Z,16Z,19Z)-docosapentaenoylcarnitine [cytosol] + CoA [cytosol] | several | - | CPT1B | -
(reversible) (No2) | 0.0057438 prot_Q92523 [extracellular] + pmet_HMR_2720_REV [cytosol] -> (5Z,8Z,11Z,14Z,17Z)-eicosapentaenoyl-CoA [cytosol] + L-carnitine [cytosol] | several | - | CPT1B | -
(No2) | 0.0057438 prot_Q92523 [extracellular] + pmet_HMR_2720 [cytosol] -> (5Z,8Z,11Z,14Z,17Z)-eicosapentaenoylcarnitine [cytosol] + CoA [cytosol] | several | - | CPT1B | -
(reversible) (No2) | 0.0057438 prot_Q92523 [extracellular] + pmet_HMR_2717_REV [cytosol] -> (8Z,11Z,14Z,17Z)-eicosatetraenoyl-CoA [cytosol] + L-carnitine [cytosol] | several | - | CPT1B | -
(No2) | 0.0057438 prot_Q92523 [extracellular] + pmet_HMR_2717 [cytosol] -> (8Z,11Z,14Z,17Z)-eicosatetraenoylcarnitine [cytosol] + CoA [cytosol] | several | - | CPT1B | -
(reversible) (No2) | 0.0057438 prot_Q92523 [extracellular] + pmet_HMR_2714_REV [cytosol] -> (6Z,9Z,12Z,15Z)-octadecatetraenoyl-CoA [cytosol] + L-carnitine [cytosol] | several | - | CPT1B | -
(No2) | 0.0057438 prot_Q92523 [extracellular] + pmet_HMR_2714 [cytosol] -> (6Z,9Z,12Z,15Z)-octadecatetraenoylcarnitine [cytosol] + CoA [cytosol] | several | - | CPT1B | -
(reversible) (No2) | 0.0057438 prot_Q92523 [extracellular] + pmet_HMR_2708_REV [cytosol] -> (11Z)-docosenoyl-CoA [cytosol] + L-carnitine [cytosol] | several | - | CPT1B | -
(No2) | 0.0057438 prot_Q92523 [extracellular] + pmet_HMR_2708 [cytosol] -> CoA [cytosol] + docosenoylcarnitine(11) [cytosol] | several | - | CPT1B | -
(reversible) (No2) | 0.0057438 prot_Q92523 [extracellular] + pmet_HMR_2705_REV [cytosol] -> (13Z)-docosenoyl-CoA [cytosol] + L-carnitine [cytosol] | several | - | CPT1B | -
(No2) | 0.0057438 prot_Q92523 [extracellular] + pmet_HMR_2705 [cytosol] -> CoA [cytosol] + docosenoylcarnitine [cytosol] | several | - | CPT1B | -
(reversible) (No2) | 0.0057438 prot_Q92523 [extracellular] + pmet_HMR_2693_REV [cytosol] -> (5Z,8Z,11Z)-eicosatrienoyl-CoA [cytosol] + L-carnitine [cytosol] | several | - | CPT1B | -
(No2) | 0.0057438 prot_Q92523 [extracellular] + pmet_HMR_2693 [cytosol] -> (5Z,8Z,11Z)-eicosatrienoylcarnitine [cytosol] + CoA [cytosol] | several | - | CPT1B | -
(reversible) (No2) | 0.0057438 prot_Q92523 [extracellular] + pmet_HMR_2690_REV [cytosol] -> (8Z,11Z)-eicosadienoyl-CoA [cytosol] + L-carnitine [cytosol] | several | - | CPT1B | -
(No2) | 0.0057438 prot_Q92523 [extracellular] + pmet_HMR_2690 [cytosol] -> (8Z,11Z)-eicosadienoylcarnitine [cytosol] + CoA [cytosol] | several | - | CPT1B | -
(reversible) (No2) | 0.0057438 prot_Q92523 [extracellular] + pmet_HMR_2687_REV [cytosol] -> 9-eicosenoyl-CoA [cytosol] + L-carnitine [cytosol] | several | - | CPT1B | -
(No2) | 0.0057438 prot_Q92523 [extracellular] + pmet_HMR_2687 [cytosol] -> CoA [cytosol] + eicosenoylcarnitine(11) [cytosol] | several | - | CPT1B | -
(reversible) (No2) | 0.0057438 prot_Q92523 [extracellular] + pmet_HMR_2684_REV [cytosol] -> (11Z)-eicosenoyl-CoA [cytosol] + L-carnitine [cytosol] | several | - | CPT1B | -
(No2) | 0.0057438 prot_Q92523 [extracellular] + pmet_HMR_2684 [cytosol] -> CoA [cytosol] + eicosenoylcarnitine(9) [cytosol] | several | - | CPT1B | -
(reversible) (No2) | 0.0057438 prot_Q92523 [extracellular] + pmet_HMR_2681_REV [cytosol] -> (13Z)-eicosenoyl-CoA [cytosol] + L-carnitine [cytosol] | several | - | CPT1B | -
(No2) | 0.0057438 prot_Q92523 [extracellular] + pmet_HMR_2681 [cytosol] -> CoA [cytosol] + eicosenoylcarnitine(7) [cytosol] | several | - | CPT1B | -
(reversible) (No2) | 0.0057438 prot_Q92523 [extracellular] + pmet_HMR_2672_REV [cytosol] -> (6Z,9Z)-octadecadienoyl-CoA [cytosol] + L-carnitine [cytosol] | several | - | CPT1B | -
(No2) | 0.0057438 prot_Q92523 [extracellular] + pmet_HMR_2672 [cytosol] -> (6Z,9Z)-octadecadienoylcarnitine [cytosol] + CoA [cytosol] | several | - | CPT1B | -
(reversible) (No2) | 0.0057438 prot_Q92523 [extracellular] + pmet_HMR_2669_REV [cytosol] -> (7Z)-octadecenoyl-CoA [cytosol] + L-carnitine [cytosol] | several | - | CPT1B | -
(No2) | 0.0057438 prot_Q92523 [extracellular] + pmet_HMR_2669 [cytosol] -> CoA [cytosol] + octadecenoylcarnitine(11) [cytosol] | several | - | CPT1B | -
(reversible) (No2) | 0.0057438 prot_Q92523 [extracellular] + pmet_HMR_2666_REV [cytosol] -> (9E)-octadecenoyl-CoA [cytosol] + L-carnitine [cytosol] | several | - | CPT1B | -
(No2) | 0.0057438 prot_Q92523 [extracellular] + pmet_HMR_2666 [cytosol] -> (9E)-octadecenoylcarnitine [cytosol] + CoA [cytosol] | several | - | CPT1B | -
(reversible) (No2) | 0.0057438 prot_Q92523 [extracellular] + pmet_HMR_2657_REV [cytosol] -> (13Z)-octadecenoyl-CoA [cytosol] + L-carnitine [cytosol] | several | - | CPT1B | -
(No2) | 0.0057438 prot_Q92523 [extracellular] + pmet_HMR_2657 [cytosol] -> CoA [cytosol] + octadecenoylcarnitine(5) [cytosol] | several | - | CPT1B | -
(reversible) (No2) | 0.0057438 prot_Q92523 [extracellular] + pmet_HMR_2651_REV [cytosol] -> 9-heptadecenoyl-CoA [cytosol] + L-carnitine [cytosol] | several | - | CPT1B | -
(No2) | 0.0057438 prot_Q92523 [extracellular] + pmet_HMR_2651 [cytosol] -> CoA [cytosol] + heptadecenoylcarnitine(8) [cytosol] | several | - | CPT1B | -
(reversible) (No2) | 0.0057438 prot_Q92523 [extracellular] + pmet_HMR_2648_REV [cytosol] -> (10Z)-heptadecenoyl-CoA [cytosol] + L-carnitine [cytosol] | several | - | CPT1B | -
(No2) | 0.0057438 prot_Q92523 [extracellular] + pmet_HMR_2648 [cytosol] -> CoA [cytosol] + heptadecenoylcarnitine(7) [cytosol] | several | - | CPT1B | -
(reversible) (No2) | 0.0057438 prot_Q92523 [extracellular] + pmet_HMR_2633_REV [cytosol] -> 7-hexadecenoyl-CoA [cytosol] + L-carnitine [cytosol] | several | - | CPT1B | -
(No2) | 0.0057438 prot_Q92523 [extracellular] + pmet_HMR_2633 [cytosol] -> CoA [cytosol] + hexadecenoylcarnitine(9) [cytosol] | several | - | CPT1B | -
(reversible) (No2) | 0.0057438 prot_Q92523 [extracellular] + pmet_HMR_2620_REV [cytosol] -> 5-tetradecenoyl-CoA [cytosol] + L-carnitine [cytosol] | several | - | CPT1B | -
(No2) | 0.0057438 prot_Q92523 [extracellular] + pmet_HMR_2620 [cytosol] -> CoA [cytosol] + tetradecenoylcarnitine(9) [cytosol] | several | - | CPT1B | -
(reversible) (No2) | 0.0057438 prot_Q92523 [extracellular] + pmet_HMR_2614_REV [cytosol] -> (7Z)-tetradecenoyl-CoA [cytosol] + L-carnitine [cytosol] | several | - | CPT1B | -
(No2) | 0.0057438 prot_Q92523 [extracellular] + pmet_HMR_2614 [cytosol] -> CoA [cytosol] + tetradecenoylcarnitine(7) [cytosol] | several | - | CPT1B | -
(reversible) (No2) | 0.0057438 prot_Q92523 [extracellular] + pmet_HMR_2611_REV [cytosol] -> (9E)-tetradecenoyl-CoA [cytosol] + L-carnitine [cytosol] | several | - | CPT1B | -
(No2) | 0.0057438 prot_Q92523 [extracellular] + pmet_HMR_2611 [cytosol] -> CoA [cytosol] + tetradecenoylcarnitine(5) [cytosol] | several | - | CPT1B | -
(reversible) (No2) | 0.0057438 prot_Q92523 [extracellular] + pmet_HMR_0159_REV [cytosol] -> butyryl-CoA [cytosol] + L-carnitine [cytosol] | several | - | CPT1B | -
(No2) | pmet_HMR_0159 [cytosol] + 0.0057438 prot_Q92523 [extracellular] -> CoA [cytosol] + O-butanoylcarnitine [cytosol] | several | - | CPT1B | -

Subsystem: Carnitine shuttle (cytosolic)